One subsystem of GCF_000020425.1-checkpoint (canc1993/cheshire-gapfilling), a genome-scale metabolic model of an organism or community that the file does not name: 7 reactions and 4 genes.
The model file names no subsystems; reactions are grouped by the subsystem or pathway that their identifiers have in BiGG, VMH, KEGG or MetaCyc, so a group may be only a fragment of its pathway.

1. Aldehyde dehydrogenase  propanal  NAD
   H2O + NAD+ + Propanal => 2 H+ + NADH + Propionate (n-C3:0)  (cytosol)
   Genes: WP_012578236.1

2. Aldehyde dehydrogenase  aminoacetaldehyde  NAD
   H2O + NAD+ + Aminoacetaldehyde => Glycine + H+ + NADH  (cytosol)
   Genes: WP_012578236.1

3. Arabinose reductase, EC 1.1.1.2, 1.1.1.21
   L-Arabinose + H+ + NADPH <=> NADP+ + L Arabinitol  (cytosol)
   Genes: WP_012577196.1

4. Methyl cis aconitase
   2-Methylcitrate <=> Methylisocitrate  (cytosol)

5. Maltodextrin glucosidase  dextrin
   2 H2O + Dextrin => 2 D-Glucose  (cytosol)
   Genes: WP_012578670.1

6. Salicin 6 phosphate glucohydrolase, EC 3.2.1.86
   H2O + Salicin 6-phosphate => D-Glucose 6-phosphate + 2 Hydroxymethyl phenol  (cytosol)

7. Tartrate decarboxylase, EC 4.1.1.73
   H+ + L-tartrate => CO2 + (R)-Glycerate  (cytosol)
   Genes: WP_012578339.1

Subsystem: Carbohydrates and related molecules